One subsystem of 1262803.0 (lanl/friendlyNets), a genome-scale metabolic model of Clostridium sp. CAG:413: 13 reactions and 14 genes.
The model file names no subsystems; reactions are grouped by the subsystem or pathway that their identifiers have in BiGG, VMH, KEGG or MetaCyc, so a group may be only a fragment of its pathway.

1. ATP:pyruvate 2-O-phosphotransferase, EC 2.7.1.40
   ATP + Pyruvate → ADP + Phosphoenolpyruvate + H+  (cytosol)
   Genes: CDC10267.1

2. Salicin 6-phosphate glucohydrolase, EC 3.2.1.86
   H2O + Salicin-6P → beta-D-Glucose 6-phosphate + Saligenin  (cytosol)
   Genes: CDC12104.1

3. beta-D-Glucose 6-phosphate ketol-isomerase, EC 5.3.1.9
   beta-D-Glucose 6-phosphate ⇌ D-fructose-6-phosphate  (cytosol)
   Genes: CDC12116.1

4. D-Glyceraldehyde-3-phosphate:NAD+ oxidoreductase(phosphorylating), EC 1.2.1.12, 1.2.1.59
   Glyceraldehyde3-phosphate + NAD + Phosphate ⇌ 1,3-Bisphospho-D-glycerate + NADH + H+  (cytosol)
   Genes: CDC12439.1

5. ATP:3-phospho-D-glycerate 1-phosphotransferase, EC 2.7.2.3
   3-Phosphoglycerate + ATP ⇌ ADP + 1,3-Bisphospho-D-glycerate  (cytosol)
   Genes: CDC11056.1

6. GTP:oxaloacetate carboxy-lyase (adding GTP;phosphoenolpyruvate-forming), EC 4.1.1.32
   Oxaloacetate + GTP → CO2 + GDP + Phosphoenolpyruvate  (cytosol)
   Genes: CDC09122.1

7. D-glyceraldehyde-3-phosphate aldose-ketose-isomerase, EC 5.3.1.1
   Glyceraldehyde3-phosphate ⇌ Glycerone-phosphate  (cytosol)
   Genes: CDC11059.1

8. Arbutin 6-phosphate glucohydrolase, EC 3.2.1.86
   H2O + Arbutin-6P → Quinol + beta-D-Glucose 6-phosphate  (cytosol)
   Genes: CDC12104.1

9. 2-Phospho-D-glycerate 2,3-phosphomutase, EC 5.4.2.1, 5.4.2.11, 5.4.2.12
   2-Phospho-D-glycerate ⇌ 3-Phosphoglycerate  (cytosol)
   Genes: CDC11060.1

10. Ethanol:NAD+ oxidoreductase, EC 1.1.1.1, 1.1.1.71
   Ethanol + NAD ⇌ NADH + H+ + Acetaldehyde  (cytosol)
   Genes: CDC10380.1 or CDC09436.1 or CDC09882.1

11. Acetate:CoA ligase (AMP-forming), EC 6.2.1.1
   ATP + CoA + Acetate → PPi + AMP + Acetyl-CoA + H+  (cytosol)
   Genes: CDC09165.1 or CDC10392.1

12. D-glucose 1-epimerase, EC 5.1.3.3
   D-Glucose ⇌ beta-D-Glucose  (cytosol)
   Genes: CDC11797.1

13. 2-phospho-D-glycerate hydro-lyase (phosphoenolpyruvate-forming), EC 4.2.1.11
   2-Phospho-D-glycerate → H2O + Phosphoenolpyruvate  (cytosol)

Subsystem: Glycolysis / Gluconeogenesis